iAN1128_hydrogen (SBGlab/PROMICON): Carbon fixation in photosynthetic organisms
Organism: an organism or community that the file does not name
5 reactions and 12 genes.
The model file names no subsystems; reactions are grouped by the subsystem or pathway that their identifiers have in BiGG, VMH, KEGG or MetaCyc, so a group may be only a fragment of its pathway.

- Sedoheptulose1,7-bisphosphate <=> Glyceronephosphate + D-Erythrose4-phosphate in the cytosol. Sedoheptulose 1,7-bisphosphate D-glyceraldehyde-3-phosphate-lyase, encoded by RPA0940 or RPA4642.
- D-Fructose6-phosphate + D-Glyceraldehyde3-phosphate <=> D-Xylulose5-phosphate + D-Erythrose4-phosphate in the cytosol. D-Fructose 6-phosphateD-glyceraldehyde-3-phosphate glycolaldehyde, encoded by RPA0945 or RPA4643.
- Sedoheptulose1,7-bisphosphate + H2O => Sedoheptulose7-phosphate + Orthophosphate in the cytosol. Sedoheptulose 1,7-bisphosphate 1-phosphohydrolase, encoded by RPA2505 or RPA4645.
- ATP + D-Ribulose5-phosphate <=> ADP + D-Ribulose1,5-bisphosphate + H in the cytosol. ATPD-ribulose-5-phosphate 1-phosphotransferase, encoded by RPA4644.
- D-Ribulose1,5-bisphosphate + CO2 + H2O => 2 3-Phospho-D-glycerate + 2 H in the cytosol. D-Ribulose 1,5-bisphosphate carboxy-lyase (dimerizing), encoded by (RPA1560 and RPA0262) or (RPA1560 and RPA1559) or (RPA1560 and RPA2169) or (RPA1560 and RPA4641).